One subsystem of Brevundimonas-naejangsanensis (paromita98/RECONSTRUCTION-OF-GENOME-SCALE-METABOLIC-MODEL), a genome-scale metabolic model of Brevundimonas naejangsanensis: 4 reactions and 2 genes.

1. 4-Hydroxybenzoate:CoA ligase (AMP-forming), EC 6.2.1.27
   ATP + CoA + 4-Hydroxybenzoate => PPi + AMP + 4-Hydroxybenzoyl-CoA  (cytosol)

2. Ferulate:CoA ligase (AMP-forming), EC 6.2.1.34
   ATP + CoA + Ferulate => PPi + H+ + AMP + Feruloyl-CoA  (cytosol)
   Genes: NZ_CP032707_1_187914_189416

3. vanillin:NAD oxidoreductase, EC 1.2.1.67
   H2O + NAD + Vanillin => 2 H+ + NADH + Vanillate  (cytosol)
   Genes: NZ_CP032707_1_1634255_1632834

4. Vanillin: NAD oxidoreductase (34dhbald), EC 1.2.1.67
   H2O + NAD + Protocatechualdehyde <=> H+ + NADH + Protocatechuate  (cytosol)
   Genes: NZ_CP032707_1_1634255_1632834

Subsystem: 4-coumarate degradation (anaerobic)